A KEGG organism pathway
Organism: Leptospira borgpetersenii L550 (Prokaryotes > Bacteria > Spirochaetota > Leptospira)
Projected from a reference pathway through KEGG orthologs, so not all of it need apply to this organism.

[Reaction sequence 1]
1) Cob(II)yrinate a,c diamide => Adenosyl cobyrinate a,c diamide. 2 ATP + 2 Cob(II)yrinate a,c diamide + [Reduced NADPH---hemoprotein reductase] <=> 2 Triphosphate + 2 Adenosyl cobyrinate a,c diamide + [Oxidized NADPH---hemoprotein reductase] (R12184, EC 2.5.1.17). Catalysed by cob(I)alamin adenosyltransferase: LBL_1485; cob(I)alamin adenosyltransferase: cobA_cobO (LBL_4202).
2) Adenosyl cobyrinate a,c diamide => Adenosyl cobyrinate hexaamide. Adenosyl cobyrinate a,c diamide + 4 L-Glutamine + 4 ATP + 4 H2O <=> Adenosyl cobyrinate hexaamide + 4 L-Glutamate + 4 Orthophosphate + 4 ADP (R05225, EC 6.3.5.10). Catalysed by adenosylcobyric acid synthase: cobQ (LBL_4206).
3) Adenosyl cobyrinate hexaamide => Adenosyl cobinamide. ATP + Adenosyl cobyrinate hexaamide + (R)-1-Aminopropan-2-ol <=> ADP + Orthophosphate + Adenosyl cobinamide (R07302, EC 6.3.1.10). Catalysed by adenosylcobinamide-phosphate synthase: cobD (LBL_4207).
4) Adenosyl cobinamide => Adenosyl cobinamide phosphate. Adenosyl cobinamide + ATP <=> Adenosyl cobinamide phosphate + ADP (R05221, EC 2.7.1.156). Catalysed by adenosylcobinamide kinase / adenosylcobinamide-phosphate guanylyltransferase: cobU (LBL_4205). Alternatively: Adenosyl cobinamide + GTP <=> Adenosyl cobinamide phosphate + GDP (R06558, EC 2.7.1.156). Catalysed by adenosylcobinamide kinase / adenosylcobinamide-phosphate guanylyltransferase: cobU.
Alternative to steps 3-4: Adenosyl cobyrinate hexaamide => Adenosyl cobinamide phosphate. Adenosyl cobyrinate hexaamide + D-1-Aminopropan-2-ol O-phosphate + ATP <=> Adenosyl cobinamide phosphate + ADP + Orthophosphate (R06529, EC 6.3.1.10). Catalysed by adenosylcobinamide-phosphate synthase: cobD.
5) Adenosyl cobinamide phosphate => Adenosine-GDP-cobinamide. Adenosyl cobinamide phosphate + GTP <=> Adenosine-GDP-cobinamide + Diphosphate (R05222, EC 2.7.7.62). Catalysed by adenosylcobinamide kinase / adenosylcobinamide-phosphate guanylyltransferase: cobU.
6) New starting compound: Dimethylbenzimidazole => N1-(5-Phospho-alpha-D-ribosyl)-5,6-dimethylbenzimidazole. Nicotinate D-ribonucleotide + Dimethylbenzimidazole <=> Nicotinate + N1-(5-Phospho-alpha-D-ribosyl)-5,6-dimethylbenzimidazole + H+ (R04148, EC 2.4.2.21). Catalysed by nicotinate-nucleotide--dimethylbenzimidazole phosphoribosyltransferase: cobT (LBL_0245).
7) N1-(5-Phospho-alpha-D-ribosyl)-5,6-dimethylbenzimidazole => alpha-Ribazole. N1-(5-Phospho-alpha-D-ribosyl)-5,6-dimethylbenzimidazole + H2O <=> alpha-Ribazole + Orthophosphate (R04594, EC 3.1.3.73). Catalysed by alpha-ribazole phosphatase: gpmB (LBL_0243).
8) Adenosine-GDP-cobinamide + alpha-Ribazole => Cobamide coenzyme. Cobamide coenzyme + GMP <=> Adenosine-GDP-cobinamide + alpha-Ribazole (R05223, EC 2.7.8.26). Catalysed by adenosylcobinamide-GDP ribazoletransferase: cobS (LBL_0244).

[Reaction sequence 2]
1) UMP <=> UDP. ATP + UMP <=> ADP + UDP (R00158, EC 2.7.4.22). Catalysed by uridylate kinase: pyrH (LBL_0921).
2) UDP <=> UTP. ATP + UDP <=> ADP + UTP (R00156, EC 2.7.4.6). Catalysed by nucleoside-diphosphate kinase: ndk (LBL_0180).
3) UTP => CTP. ATP + UTP + Ammonia <=> ADP + Orthophosphate + CTP (R00571, EC 6.3.4.2). Catalysed by CTP synthase: pyrG (LBL_1675). Alternatively: ATP + UTP + L-Glutamine + H2O <=> ADP + Orthophosphate + CTP + L-Glutamate (R00573, EC 6.3.4.2). Catalysed by CTP synthase: pyrG.
4) CTP <=> CDP. ATP + CDP <=> ADP + CTP (R00570, EC 2.7.4.6). Catalysed by nucleoside-diphosphate kinase: ndk.

[Reaction sequence 3]
1) L-Aspartate => Iminoaspartate. L-Aspartate + Oxygen <=> Iminoaspartate + Hydrogen peroxide (R00481, EC 1.4.3.16). Catalysed by L-aspartate oxidase: nadB (LBL_1927).
2) Iminoaspartate => Quinolinate. Quinolinate + 2 H2O + Orthophosphate <=> Iminoaspartate + Glycerone phosphate (R04292, EC 2.5.1.72). Catalysed by quinolinate synthase: nadA (LBL_2755).
3) Quinolinate => Nicotinate D-ribonucleotide. Nicotinate D-ribonucleotide + Diphosphate + CO2 <=> Quinolinate + 5-Phospho-alpha-D-ribose 1-diphosphate (R03348, EC 2.4.2.19). Catalysed by nicotinate-nucleotide pyrophosphorylase (carboxylating): nadC (LBL_2241).
4) Nicotinate D-ribonucleotide => Deamino-NAD+. ATP + Nicotinate D-ribonucleotide <=> Diphosphate + Deamino-NAD+ (R03005, EC 2.7.7.18). Catalysed by nicotinate-nucleotide adenylyltransferase: nadD (LBL_0618).
5) Deamino-NAD+ => NAD+. ATP + Deamino-NAD+ + L-Glutamine + H2O <=> AMP + Diphosphate + NAD+ + L-Glutamate (R00257, EC 6.3.5.1). Catalysed by NAD+ synthase (glutamine-hydrolysing): nadE (LBL_0949).

[Reaction sequence 4]
1) L-Valine <=> 3-Methyl-2-oxobutanoic acid. L-Valine + 2-Oxoglutarate <=> 3-Methyl-2-oxobutanoic acid + L-Glutamate (R01214, EC 2.6.1.42). Catalysed by branched-chain amino acid aminotransferase: ilvE (LBL_0002).
2) 3-Methyl-2-oxobutanoic acid => 2-Dehydropantoate. 5,10-Methylenetetrahydrofolate + 3-Methyl-2-oxobutanoic acid + H2O <=> Tetrahydrofolate + 2-Dehydropantoate (R01226, EC 2.1.2.11). Catalysed by 3-methyl-2-oxobutanoate hydroxymethyltransferase: panB (LBL_2729).
3) 2-Dehydropantoate => (R)-Pantoate. (R)-Pantoate + NADP+ <=> 2-Dehydropantoate + NADPH + H+ (R02472, EC 1.1.1.169). Catalysed by 2-dehydropantoate 2-reductase: apbA (LBL_2834).
4) New starting compound: L-Aspartate => beta-Alanine. L-Aspartate <=> beta-Alanine + CO2 (R00489, EC 4.1.1.11). Catalysed by aspartate 1-decarboxylase: panD (LBL_1285).
5) (R)-Pantoate + beta-Alanine => Pantothenate. ATP + (R)-Pantoate + beta-Alanine <=> AMP + Diphosphate + Pantothenate (R02473, EC 6.3.2.1). Catalysed by pantoate--beta-alanine ligase: panC (LBL_1886).

[Reaction sequence 5]
1) Pantothenate => D-4'-Phosphopantothenate. ATP + Pantothenate <=> ADP + D-4'-Phosphopantothenate (R03018, EC 2.7.1.33). Catalysed by type III pantothenate kinase: LBL_2588.
2) D-4'-Phosphopantothenate => (R)-4'-Phosphopantothenoyl-L-cysteine. CTP + D-4'-Phosphopantothenate + L-Cysteine <=> CMP + Diphosphate + (R)-4'-Phosphopantothenoyl-L-cysteine (R04231, EC 6.3.2.5). Catalysed by phosphopantothenate---cysteine ligase (CTP): coaB (LBL_2686).
3) (R)-4'-Phosphopantothenoyl-L-cysteine => Pantetheine 4'-phosphate. (R)-4'-Phosphopantothenoyl-L-cysteine <=> Pantetheine 4'-phosphate + CO2 (R03269, EC 4.1.1.36). Catalysed by phosphopantothenoylcysteine decarboxylase: coaC (LBL_2685).
4) Pantetheine 4'-phosphate => Dephospho-CoA. ATP + Pantetheine 4'-phosphate <=> Diphosphate + Dephospho-CoA (R03035, EC 2.7.7.3). Catalysed by pantetheine-phosphate adenylyltransferase: coaD (LBL_0179).
5) Dephospho-CoA => CoA. ATP + Dephospho-CoA <=> ADP + CoA (R00130, EC 2.7.1.24). Catalysed by dephospho-CoA kinase: coaE (LBL_2426).

[Reaction sequence 6]
1) Pimeloyl-[acyl-carrier protein] => 8-Amino-7-oxononanoate. Pimeloyl-[acyl-carrier protein] + L-Alanine <=> 8-Amino-7-oxononanoate + Acyl-carrier protein + CO2 (R10124, EC 2.3.1.47). Catalysed by 8-amino-7-oxononanoate synthase: bioF (LBL_1411).
2) New starting compound: Pimeloyl-CoA => 8-Amino-7-oxononanoate. Pimeloyl-CoA + L-Alanine <=> 8-Amino-7-oxononanoate + CoA + CO2 (R03210, EC 2.3.1.47). Catalysed by 8-amino-7-oxononanoate synthase: bioF.
3) 8-Amino-7-oxononanoate => 7,8-Diaminononanoate. S-Adenosyl-L-methionine + 8-Amino-7-oxononanoate <=> S-Adenosyl-4-methylthio-2-oxobutanoate + 7,8-Diaminononanoate (R03231, EC 2.6.1.62). Catalysed by adenosylmethionine---8-amino-7-oxononanoate aminotransferase: bioA (LBL_1413).
4) 7,8-Diaminononanoate => Dethiobiotin. ATP + 7,8-Diaminononanoate + CO2 <=> ADP + Orthophosphate + Dethiobiotin (R03182, EC 6.3.3.3). Catalysed by dethiobiotin synthetase: bioD (LBL_1412).
5) Dethiobiotin => Biotin. Dethiobiotin + Sulfur donor + 2 S-Adenosyl-L-methionine + 2 e- + 2 H+ <=> Biotin + 2 L-Methionine + 2 5'-Deoxyadenosine (R01078, EC 2.8.1.6). Catalysed by biotin synthase: bioB (LBL_1414).

[Reaction sequence 7]
1) IMP => N6-(1,2-Dicarboxyethyl)-AMP. GTP + IMP + L-Aspartate <=> GDP + Orthophosphate + N6-(1,2-Dicarboxyethyl)-AMP (R01135, EC 6.3.4.4). Catalysed by adenylosuccinate synthase: LBL_0387.
2) N6-(1,2-Dicarboxyethyl)-AMP => AMP. N6-(1,2-Dicarboxyethyl)-AMP <=> Fumarate + AMP (R01083, EC 4.3.2.2). Catalysed by adenylosuccinate lyase: purB (LBL_2237).
3) AMP => ADP. ATP + AMP <=> 2 ADP (R00127, EC 2.7.4.3). Catalysed by adenylate kinase: adk-1 (LBL_0434), adk (LBL_0474).
4) ADP => ATP. ATP + NDP <=> ADP + Nucleoside triphosphate (R00331, EC 2.7.4.6). Catalysed by nucleoside-diphosphate kinase: ndk.

[Reaction sequence 8]
1) Octanoyl-[acp] => [Lipoyl-carrier protein E2]-N6-octanoyl-L-lysine. Octanoyl-[acp] + Lipoyl-carrier protein E2 <=> [Lipoyl-carrier protein E2]-N6-octanoyl-L-lysine + Acyl-carrier protein (R12427, EC 2.3.1.181). Catalysed by lipoyl(octanoyl) transferase: lipB (LBL_1287).
2) [Lipoyl-carrier protein E2]-N6-octanoyl-L-lysine => Enzyme N6-(dihydrolipoyl)lysine. [Lipoyl-carrier protein E2]-N6-octanoyl-L-lysine + [Fe-S] cluster scaffold protein carrying a [4Fe-4S]2+ cluster + 2 S-Adenosyl-L-methionine + 2 Reduced [2Fe-2S] ferredoxin + 8 H+ <=> Enzyme N6-(dihydrolipoyl)lysine + [Fe-S] cluster scaffold protein + 2 Hydrogen sulfide + 4 Fe2+ + 2 L-Methionine + 2 5'-Deoxyadenosine + 2 Oxidized [2Fe-2S] ferredoxin (R12423, EC 2.8.1.8). Catalysed by lipoyl synthase: lipA (LBL_1547).
3) From the substrate of step 1: Octanoyl-[acp] => [Glycine cleavage system H]-N6-octanoyl-L-lysine. Octanoyl-[acp] + Glycine cleavage system H <=> [Glycine cleavage system H]-N6-octanoyl-L-lysine + Acyl-carrier protein (R12428, EC 2.3.1.181). Catalysed by lipoyl(octanoyl) transferase: lipB.
4) [Glycine cleavage system H]-N6-octanoyl-L-lysine => Dihydrolipoylprotein. [Glycine cleavage system H]-N6-octanoyl-L-lysine + [Fe-S] cluster scaffold protein carrying a [4Fe-4S]2+ cluster + 2 S-Adenosyl-L-methionine + 2 Reduced [2Fe-2S] ferredoxin + 8 H+ <=> Dihydrolipoylprotein + [Fe-S] cluster scaffold protein + 2 Hydrogen sulfide + 4 Fe2+ + 2 L-Methionine + 2 5'-Deoxyadenosine + 2 Oxidized [2Fe-2S] ferredoxin (R12424, EC 2.8.1.8). Catalysed by lipoyl synthase: lipA.

[Reaction sequence 9 (genes listed for only part of it)]
1) Uroporphyrinogen III => Precorrin 2. 2 S-Adenosyl-L-methionine + Uroporphyrinogen III <=> 2 S-Adenosyl-L-homocysteine + Precorrin 2 (R03194, EC 2.1.1.107). Catalysed by uroporphyrin-III C-methyltransferase: LBL_0232.
2) Precorrin 2 => Sirohydrochlorin. Precorrin 2 + NAD+ <=> Sirohydrochlorin + NADH + H+ (R03947, EC 1.3.1.76). Catalysed by precorrin-2 dehydrogenase: cysG (LBL_0233).
3) Sirohydrochlorin => Cobalt-sirohydrochlorin. Sirohydrochlorin + Cobalt ion <=> Cobalt-sirohydrochlorin + 2 H+ (R05807, EC 4.99.1.3). Catalysed by sirohydrochlorin cobaltochelatase: LBL_4192.
4) Cobalt-sirohydrochlorin => Cobalt-factor III. Cobalt-sirohydrochlorin + S-Adenosyl-L-methionine <=> Cobalt-factor III + S-Adenosyl-L-homocysteine (R05808, EC 2.1.1.151). Catalysed by precorrin-2/cobalt-factor-2 C20-methyltransferase: cobF (LBL_4198).
5) Cobalt-factor III => Cobalt-precorrin 4. S-Adenosyl-L-methionine + Cobalt-factor III + Reduced acceptor <=> S-Adenosyl-L-homocysteine + Cobalt-precorrin 4 + Acceptor (R11580, EC 2.1.1.272). Catalysed by precorrin-3B C17-methyltransferase / cobalt-factor III methyltransferase: cobJ (LBL_4200).
6) Cobalt-precorrin 4 => Cobalt-precorrin 5A. Cobalt-precorrin 4 + S-Adenosyl-L-methionine <=> Cobalt-precorrin 5A + S-Adenosyl-L-homocysteine (R05810, EC 2.1.1.271). Catalysed by precorrin-4/cobalt-precorrin-4 C11-methyltransferase: cobM (LBL_4201).
7) Cobalt-precorrin 5A => Cobalt-precorrin 5B. Cobalt-precorrin 5A + H2O <=> Cobalt-precorrin 5B + Acetaldehyde (R07772, EC 3.7.1.12). Catalysed by cobalt-precorrin 5A hydrolase: cbiG (LBL_4199).
8) Cobalt-precorrin 5B => Cobalt-precorrin 6. Cobalt-precorrin 5B + S-Adenosyl-L-methionine <=> Cobalt-precorrin 6 + S-Adenosyl-L-homocysteine (R07773, EC 2.1.1.195). Catalysed by cobalt-precorrin-5B (C1)-methyltransferase: cbiD (LBL_4195).
9) Cobalt-precorrin 6 => Cobalt-dihydro-precorrin 6. Reaction R05812. No gene is listed for this step.
10) Cobalt-dihydro-precorrin 6 => Cobalt-precorrin 7. Cobalt-dihydro-precorrin 6 + S-Adenosyl-L-methionine <=> Cobalt-precorrin 7 + S-Adenosyl-L-homocysteine + CO2 (R07774, EC 2.1.1.196). Catalysed by precorrin-6B C5,15-methyltransferase / cobalt-precorrin-6B C5,C15-methyltransferase: cobL (LBL_4197).
11) Cobalt-precorrin 7 => Cobalt-precorrin 8. Cobalt-precorrin 7 + S-Adenosyl-L-methionine <=> Cobalt-precorrin 8 + S-Adenosyl-L-homocysteine (R07775, EC 2.1.1.289). Catalysed by precorrin-6B C5,15-methyltransferase / cobalt-precorrin-6B C5,C15-methyltransferase: cobL.
12) Cobalt-precorrin 8 <=> Cobyrinate (R05814, EC 5.4.99.60). Catalysed by precorrin-8X/cobalt-precorrin-8 methylmutase: cobH (LBL_4196).
13) Cobyrinate => Cob(II)yrinate a,c diamide. Cobyrinate + 2 L-Glutamine + 2 ATP + 2 H2O <=> Cob(II)yrinate a,c diamide + 2 L-Glutamate + 2 ADP + 2 Orthophosphate (R05815, EC 6.3.5.11). Catalysed by cobyrinic acid a,c-diamide synthase: cobB (LBL_4203).

[Reaction sequence 10 (genes listed for only part of it)]
1) L-Glutamate => L-Glutamyl-tRNA(Glu). tRNA(Glu) + L-Glutamate + ATP <=> L-Glutamyl-tRNA(Glu) + Diphosphate + AMP (R05578, EC 6.1.1.24). Catalysed by nondiscriminating glutamyl-tRNA synthetase: glnS (LBL_0256).
2) L-Glutamyl-tRNA(Glu) => (S)-4-Amino-5-oxopentanoate. L-Glutamyl-tRNA(Glu) + NADPH + H+ <=> (S)-4-Amino-5-oxopentanoate + tRNA(Glu) + NADP+ (R04109, EC 1.2.1.70). Catalysed by glutamyl-tRNA reductase: hemA (LBL_4008).
3) (S)-4-Amino-5-oxopentanoate => 5-Aminolevulinate. 5-Aminolevulinate <=> (S)-4-Amino-5-oxopentanoate (R02272, EC 5.4.3.8). Catalysed by glutamate-1-semialdehyde 2,1-aminomutase: hemL (LBL_4011).
4) 5-Aminolevulinate => Porphobilinogen. 2 5-Aminolevulinate <=> Porphobilinogen + 2 H2O (R00036, EC 4.2.1.24). Catalysed by porphobilinogen synthase: hemB (LBL_4010).
5) Porphobilinogen => Hydroxymethylbilane. 4 Porphobilinogen + H2O <=> Hydroxymethylbilane + 4 Ammonia (R00084, EC 2.5.1.61). Catalysed by hydroxymethylbilane synthase: hemCD (LBL_4009).
6) Hydroxymethylbilane => Uroporphyrinogen III. Reaction R03165. No gene is listed for this step.
7) Uroporphyrinogen III => Coproporphyrinogen III. Uroporphyrinogen III <=> Coproporphyrinogen III + 4 CO2 (R03197, EC 4.1.1.37). Catalysed by uroporphyrinogen decarboxylase: hemE (LBL_4014).
8) Coproporphyrinogen III => Protoporphyrinogen IX. Coproporphyrinogen III + 2 S-Adenosyl-L-methionine <=> Protoporphyrinogen IX + 2 CO2 + 2 L-Methionine + 2 5'-Deoxyadenosine (R06895, EC 1.3.98.3). Catalysed by oxygen-independent coproporphyrinogen III oxidase: hemN (LBL_4015).
9) Protoporphyrinogen IX => Protoporphyrin. Protoporphyrinogen IX + 3 Oxygen <=> Protoporphyrin + 3 Hydrogen peroxide (R03222, EC 1.3.3.4). Catalysed by protoporphyrinogen/coproporphyrinogen III oxidase: hemY (LBL_4017).
10) Protoporphyrin => Heme. Protoporphyrin + Fe2+ <=> Heme + 2 H+ (R00310, EC 4.98.1.1). Catalysed by protoporphyrin/coproporphyrin ferrochelatase: hemH (LBL_4018).

[Reaction sequence 11 (genes listed for only part of it)]
1) GTP => 2,5-Diamino-6-(5-phospho-D-ribosylamino)pyrimidin-4(3H)-one. GTP + 4 H2O <=> Formate + 2,5-Diamino-6-(5-phospho-D-ribosylamino)pyrimidin-4(3H)-one + 2 Orthophosphate (R00425, EC 3.5.4.25). Catalysed by 3,4-dihydroxy 2-butanone 4-phosphate synthase / GTP cyclohydrolase II: ribAB (LBL_2144).
2) 2,5-Diamino-6-(5-phospho-D-ribosylamino)pyrimidin-4(3H)-one => 5-Amino-6-(5'-phosphoribosylamino)uracil. 2,5-Diamino-6-(5-phospho-D-ribosylamino)pyrimidin-4(3H)-one + H2O <=> 5-Amino-6-(5'-phosphoribosylamino)uracil + Ammonia (R03459, EC 3.5.4.26). Catalysed by diaminohydroxyphosphoribosylaminopyrimidine deaminase / 5-amino-6-(5-phosphoribosylamino)uracil reductase: ribD (LBL_2146).
3) 5-Amino-6-(5'-phosphoribosylamino)uracil => 5-Amino-6-(5'-phospho-D-ribitylamino)uracil. 5-Amino-6-(5'-phospho-D-ribitylamino)uracil + NADP+ <=> 5-Amino-6-(5'-phosphoribosylamino)uracil + NADPH + H+ (R03458, EC 1.1.1.193). Catalysed by diaminohydroxyphosphoribosylaminopyrimidine deaminase / 5-amino-6-(5-phosphoribosylamino)uracil reductase: ribD.
4) 5-Amino-6-(5'-phospho-D-ribitylamino)uracil => 5-Amino-6-(1-D-ribitylamino)uracil. Reaction R07280. No gene is listed for this step.
5) New starting compound: D-Ribulose 5-phosphate => L-3,4-Dihydroxybutan-2-one 4-phosphate. D-Ribulose 5-phosphate <=> L-3,4-Dihydroxybutan-2-one 4-phosphate + Formate (R07281, EC 4.1.99.12). Catalysed by 3,4-dihydroxy 2-butanone 4-phosphate synthase / GTP cyclohydrolase II: ribAB.
6) 5-Amino-6-(1-D-ribitylamino)uracil + L-3,4-Dihydroxybutan-2-one 4-phosphate => 6,7-Dimethyl-8-(D-ribityl)lumazine. 5-Amino-6-(1-D-ribitylamino)uracil + L-3,4-Dihydroxybutan-2-one 4-phosphate <=> 6,7-Dimethyl-8-(D-ribityl)lumazine + 2 H2O + Orthophosphate (R04457, EC 2.5.1.78). Catalysed by 6,7-dimethyl-8-ribityllumazine synthase: ribH (LBL_0633).
7) 6,7-Dimethyl-8-(D-ribityl)lumazine => Riboflavin. 2 6,7-Dimethyl-8-(D-ribityl)lumazine <=> Riboflavin + 5-Amino-6-(1-D-ribitylamino)uracil (R00066, EC 2.5.1.9). Catalysed by riboflavin synthase: ribC (LBL_2145).
8) Riboflavin => FMN. ATP + Riboflavin <=> ADP + FMN (R00549, EC 2.7.1.26). Catalysed by riboflavin kinase / FMN adenylyltransferase: ribF (LBL_2434).
9) FMN => FAD. ATP + FMN <=> Diphosphate + FAD (R00161, EC 2.7.7.2). Catalysed by riboflavin kinase / FMN adenylyltransferase: ribF.

[Reaction sequence 12 (genes listed for only part of it)]
1) L-Glutamyl-tRNA(Glu) => (S)-4-Amino-5-oxopentanoate. Reaction R04109 (hemA), as in step 2 of reaction sequence 10.
2) (S)-4-Amino-5-oxopentanoate => 5-Aminolevulinate. Reaction R02272 (hemL), as in step 3 of reaction sequence 10.
3) 5-Aminolevulinate => Porphobilinogen. Reaction R00036 (hemB), as in step 4 of reaction sequence 10.
4) Porphobilinogen => Hydroxymethylbilane. Reaction R00084 (hemCD), as in step 5 of reaction sequence 10.
5) Hydroxymethylbilane => Uroporphyrinogen III. Reaction R03165. No gene is listed for this step.
6) Uroporphyrinogen III => Coproporphyrinogen III. Reaction R03197 (hemE), as in step 7 of reaction sequence 10.
7) Coproporphyrinogen III => Coproporphyrin III. Coproporphyrinogen III + 3 Oxygen <=> Coproporphyrin III + 3 Hydrogen peroxide (R04178, EC 1.3.3.15). Catalysed by protoporphyrinogen/coproporphyrinogen III oxidase: hemY.
8) Coproporphyrin III => Fe-coproporphyrin III. Fe-coproporphyrin III + 2 H+ <=> Coproporphyrin III + Fe2+ (R11329, EC 4.99.1.9). Catalysed by protoporphyrin/coproporphyrin ferrochelatase: hemH.
9) Fe-coproporphyrin III => Heme. Reaction R11522. No gene is listed for this step.

[Reaction sequence 13 (genes listed for only part of it)]
1) Uroporphyrinogen III => Precorrin 2. Reaction R03194 (LBL_0232), as in step 1 of reaction sequence 9.
2) Precorrin 2 => Precorrin 3A. S-Adenosyl-L-methionine + Precorrin 2 <=> S-Adenosyl-L-homocysteine + Precorrin 3A + H+ (R03948, EC 2.1.1.130). Catalysed by precorrin-2/cobalt-factor-2 C20-methyltransferase: cobF.
3) Precorrin 3A => Precorrin 3B. Reaction R05217. No gene is listed for this step.
4) Precorrin 3B => Precorrin 4. S-Adenosyl-L-methionine + Precorrin 3B <=> S-Adenosyl-L-homocysteine + Precorrin 4 (R05180, EC 2.1.1.131). Catalysed by precorrin-3B C17-methyltransferase / cobalt-factor III methyltransferase: cobJ.
5) Precorrin 4 => Precorrin 5. S-Adenosyl-L-methionine + Precorrin 4 <=> S-Adenosyl-L-homocysteine + Precorrin 5 (R05181, EC 2.1.1.133). Catalysed by precorrin-4/cobalt-precorrin-4 C11-methyltransferase: cobM.
6) Precorrin 5 => Precorrin 6X. Reaction R05219. No gene is listed for this step.
7) Precorrin 6X => Precorrin 6Y. Reaction R05150. No gene is listed for this step.
8) Precorrin 6Y => Precorrin 8X. 2 S-Adenosyl-L-methionine + Precorrin 6Y <=> 2 S-Adenosyl-L-homocysteine + Precorrin 8X + CO2 (R05149, EC 2.1.1.132). Catalysed by precorrin-6B C5,15-methyltransferase / cobalt-precorrin-6B C5,C15-methyltransferase: cobL.
9) Precorrin 8X <=> Hydrogenobyrinate (R05177, EC 5.4.99.61). Catalysed by precorrin-8X/cobalt-precorrin-8 methylmutase: cobH.
10) Hydrogenobyrinate => Hydrogenobyrinate a,c diamide. Hydrogenobyrinate + 2 L-Glutamine + 2 ATP + 2 H2O <=> Hydrogenobyrinate a,c diamide + 2 Orthophosphate + 2 L-Glutamate + 2 ADP (R05224, EC 6.3.5.9). Catalysed by cobyrinic acid a,c-diamide synthase: cobB.
11) Hydrogenobyrinate a,c diamide => Cob(II)yrinate a,c diamide. Reaction R05227. No gene is listed for this step.

[Reaction sequence 14]
1) L-Glutamine => Carbamoyl phosphate. 2 ATP + L-Glutamine + HCO3- + H2O <=> 2 ADP + Orthophosphate + L-Glutamate + Carbamoyl phosphate (R00575, EC 6.3.5.5). Catalysed by carbamoyl-phosphate synthase large subunit: carB (LBL_2304); carbamoyl-phosphate synthase small subunit: carA (LBL_2116).
2) Carbamoyl phosphate => N-Carbamoyl-L-aspartate. Carbamoyl phosphate + L-Aspartate <=> Orthophosphate + N-Carbamoyl-L-aspartate (R01397, EC 2.1.3.2). Catalysed by aspartate carbamoyltransferase catalytic subunit: pyrB (LBL_2345).
3) N-Carbamoyl-L-aspartate => (S)-Dihydroorotate. (S)-Dihydroorotate + H2O <=> N-Carbamoyl-L-aspartate (R01993, EC 3.5.2.3). Catalysed by dihydroorotase: LBL_0221.
4) (S)-Dihydroorotate => Orotate. (S)-Dihydroorotate + Quinone <=> Orotate + Hydroquinone (R01868, EC 1.3.5.2). Catalysed by dihydroorotate dehydrogenase: pyrD (LBL_0135).
5) Orotate + 5-Phospho-alpha-D-ribose 1-diphosphate => Orotidine 5'-phosphate. Orotidine 5'-phosphate + Diphosphate <=> Orotate + 5-Phospho-alpha-D-ribose 1-diphosphate (R01870, EC 2.4.2.10). Catalysed by orotate phosphoribosyltransferase: pyrE (LBL_0950).
6) Orotidine 5'-phosphate => UMP. Orotidine 5'-phosphate <=> UMP + CO2 (R00965, EC 4.1.1.23). Catalysed by orotidine-5'-phosphate decarboxylase: pyrF (LBL_4241).

[Reaction sequence 15 (genes listed for only part of it)]
1) D-Erythrose 4-phosphate <=> 4-Phospho-D-erythronate. Reaction R01825. No gene is listed for this step.
2) 4-Phospho-D-erythronate <=> 2-Oxo-3-hydroxy-4-phosphobutanoate. Reaction R04210. No gene is listed for this step.
3) 2-Oxo-3-hydroxy-4-phosphobutanoate <=> O-Phospho-4-hydroxy-L-threonine. O-Phospho-4-hydroxy-L-threonine + 2-Oxoglutarate <=> 2-Oxo-3-hydroxy-4-phosphobutanoate + L-Glutamate (R05085, EC 2.6.1.52). Catalysed by phosphoserine aminotransferase: serC (LBL_0318).
4) O-Phospho-4-hydroxy-L-threonine => 2-Amino-3-oxo-4-phosphonooxybutyrate. O-Phospho-4-hydroxy-L-threonine + NAD+ <=> 2-Amino-3-oxo-4-phosphonooxybutyrate + NADH + H+ (R05681, EC 1.1.1.262). Catalysed by 4-hydroxythreonine-4-phosphate dehydrogenase: pdxA (LBL_2325).
5) 2-Amino-3-oxo-4-phosphonooxybutyrate => 3-Amino-2-oxopropyl phosphate. 2-Amino-3-oxo-4-phosphonooxybutyrate <=> 3-Amino-2-oxopropyl phosphate + CO2 (R07406, EC 1.1.1.262). Catalysed by 4-hydroxythreonine-4-phosphate dehydrogenase: pdxA.
6) 3-Amino-2-oxopropyl phosphate => Pyridoxine phosphate. 3-Amino-2-oxopropyl phosphate + 1-Deoxy-D-xylulose 5-phosphate <=> Pyridoxine phosphate + Orthophosphate + 2 H2O (R05838, EC 2.6.99.2). Catalysed by pyridoxine 5-phosphate synthase: pdxJ (LBL_1924).
7) Pyridoxine phosphate => Pyridoxal phosphate. Pyridoxine phosphate + Oxygen <=> Hydrogen peroxide + Pyridoxal phosphate (R00278, EC 1.4.3.5). Catalysed by pyridoxamine 5'-phosphate oxidase: pdxH (LBL_2135).

[Reaction sequence 16 (genes listed for only part of it)]
1) Glycine + NAD+ => ADP-5-ethyl-4-methylthiazole-2-carboxylate. Reaction R12026. No gene is listed for this step.
2) ADP-5-ethyl-4-methylthiazole-2-carboxylate => 2-(2-Carboxy-4-methylthiazol-5-yl)ethyl phosphate. Reaction R10711. No gene is listed for this step.
3) New starting compound: Aminoimidazole ribotide => 4-Amino-2-methyl-5-(phosphooxymethyl)pyrimidine. Aminoimidazole ribotide + S-Adenosyl-L-methionine <=> 4-Amino-2-methyl-5-(phosphooxymethyl)pyrimidine + 5'-Deoxyadenosine + L-Methionine + Formate + CO (R03472, EC 4.1.99.17). Catalysed by phosphomethylpyrimidine synthase: thiC (LBL_2674).
4) 4-Amino-2-methyl-5-(phosphooxymethyl)pyrimidine => 4-Amino-5-hydroxymethyl-2-methylpyrimidine diphosphate. ATP + 4-Amino-2-methyl-5-(phosphooxymethyl)pyrimidine <=> ADP + 4-Amino-5-hydroxymethyl-2-methylpyrimidine diphosphate (R04509, EC 2.7.4.7). Catalysed by hydroxymethylpyrimidine/phosphomethylpyrimidine kinase: thiD (LBL_2961).
5) 4-Amino-5-hydroxymethyl-2-methylpyrimidine diphosphate + 2-(2-Carboxy-4-methylthiazol-5-yl)ethyl phosphate => Thiamin monophosphate. 4-Amino-5-hydroxymethyl-2-methylpyrimidine diphosphate + 2-(2-Carboxy-4-methylthiazol-5-yl)ethyl phosphate <=> Thiamin monophosphate + Diphosphate + CO2 (R10712, EC 2.5.1.3). Catalysed by thiamine-phosphate pyrophosphorylase: thiE (LBL_1750).
6) Thiamin monophosphate => Thiamin diphosphate. ATP + Thiamin monophosphate <=> ADP + Thiamin diphosphate (R00617, EC 2.7.4.16). Catalysed by thiamine-monophosphate kinase: thiL (LBL_0395).

[Reaction sequence 17 (genes listed for only part of it)]
1) Tetrahydrofolate => 5,10-Methylenetetrahydrofolate. 5,10-Methylenetetrahydrofolate + Glycine + H2O <=> Tetrahydrofolate + L-Serine (R00945, EC 2.1.2.1). Catalysed by glycine hydroxymethyltransferase: glyA (LBL_2127).
2) 5,10-Methylenetetrahydrofolate <=> 5,10-Methenyltetrahydrofolate. 5,10-Methylenetetrahydrofolate + NADP+ <=> 5,10-Methenyltetrahydrofolate + NADPH (R01220, EC 1.5.1.5). Catalysed by methylenetetrahydrofolate dehydrogenase (NADP+) / methenyltetrahydrofolate cyclohydrolase: folD (LBL_1870).
3) 5,10-Methenyltetrahydrofolate <=> 10-Formyltetrahydrofolate. 5,10-Methenyltetrahydrofolate + H2O <=> 10-Formyltetrahydrofolate + H+ (R01655, EC 3.5.4.9). Catalysed by methylenetetrahydrofolate dehydrogenase (NADP+) / methenyltetrahydrofolate cyclohydrolase: folD.
4) 10-Formyltetrahydrofolate => Tetrahydrofolate. Reaction R00943. No gene is listed for this step.

[Reaction sequence 18 (genes listed for only part of it)]
1) Chorismate => 3-[(1-Carboxyvinyl)oxy]benzoate. Chorismate <=> 3-[(1-Carboxyvinyl)oxy]benzoate + H2O (R10666, EC 4.2.1.151). Catalysed by chorismate dehydratase: LBL_2594.
2) 3-[(1-Carboxyvinyl)oxy]benzoate => 6-Amino-6-deoxyfutalosine. Reaction R10667. No gene is listed for this step.
3) 6-Amino-6-deoxyfutalosine => Dehypoxanthine futalosine. Reaction R10668. No gene is listed for this step.
4) Dehypoxanthine futalosine => Cyclic dehypoxanthine futalosine. Dehypoxanthine futalosine + S-Adenosyl-L-methionine <=> Cyclic dehypoxanthine futalosine + 5'-Deoxyadenosine + L-Methionine (R08588, EC 1.21.98.1). Catalysed by cyclic dehypoxanthinyl futalosine synthase: thiH (LBL_1039).
5) Cyclic dehypoxanthine futalosine => 1,4-Dihydroxy-6-naphthoate. Cyclic dehypoxanthine futalosine <=> 1,4-Dihydroxy-6-naphthoate + Glycerone (R08589, EC 4.1.99.29). Catalysed by 5,8-dihydroxy-2-naphthoate synthase: LBL_4005.

[Further reactions]
Malonyl-[acp] methyl ester => 3-Ketoglutaryl-[acp] methyl ester. Malonyl-[acp] methyl ester + Malonyl-[acyl-carrier protein] <=> 3-Ketoglutaryl-[acp] methyl ester + CO2 + Acyl-carrier protein (R10115, EC 2.3.1.179). Catalysed by 3-oxoacyl-[acyl-carrier-protein] synthase II: fabB (LBL_2172).
3-Ketoglutaryl-[acp] methyl ester => 3-Hydroxyglutaryl-[acp] methyl ester. 3-Ketoglutaryl-[acp] methyl ester + NADPH + H+ <=> 3-Hydroxyglutaryl-[acp] methyl ester + NADP+ (R10116, EC 1.1.1.100). Catalysed by 3-oxoacyl-[acyl-carrier protein] reductase: LBL_0938, LBL_1525, LBL_2627.
Glutaryl-[acp] methyl ester => 3-Ketopimeloyl-[acp] methyl ester. Glutaryl-[acp] methyl ester + Malonyl-[acyl-carrier protein] <=> 3-Ketopimeloyl-[acp] methyl ester + CO2 + Acyl-carrier protein (R10119, EC 2.3.1.179). Catalysed by 3-oxoacyl-[acyl-carrier-protein] synthase II: fabB.
3-Ketopimeloyl-[acp] methyl ester => 3-Hydroxypimeloyl-[acp] methyl ester. 3-Ketopimeloyl-[acp] methyl ester + NADPH + H+ <=> 3-Hydroxypimeloyl-[acp] methyl ester + NADP+ (R10120, EC 1.1.1.100). Catalysed by 3-oxoacyl-[acyl-carrier protein] reductase: LBL_0938, LBL_1525, LBL_2627.
Demethylmenaquinol => Menaquinol. Demethylmenaquinol + S-Adenosyl-L-methionine <=> Menaquinol + S-Adenosyl-L-homocysteine (R09736, EC 2.1.1.163). Catalysed by demethylmenaquinone methyltransferase / 2-methoxy-6-polyprenyl-1,4-benzoquinol methylase: ubiE (LBL_4158).
4-Hydroxybenzoate + all-trans-Polyprenyl diphosphate => 4-Hydroxy-3-polyprenylbenzoate. all-trans-Polyprenyl diphosphate + 4-Hydroxybenzoate <=> 4-Hydroxy-3-polyprenylbenzoate + Diphosphate (R05000, EC 2.5.1.39). Catalysed by 4-hydroxybenzoate polyprenyltransferase: ubiA (LBL_1517).
4-Hydroxy-3-polyprenylbenzoate => 2-Polyprenylphenol. 2-Polyprenylphenol + CO2 <=> 4-Hydroxy-3-polyprenylbenzoate (R04985, EC 4.1.1.98). Catalysed by flavin prenyltransferase: ubiX (LBL_1516).
2-Methoxy-6-all-trans-polyprenyl-1,4-benzoquinol => 5-Methoxy-2-methyl-3-(all-trans-polyprenyl)benzene-1,4-diol. S-Adenosyl-L-methionine + 2-Methoxy-6-all-trans-polyprenyl-1,4-benzoquinol <=> S-Adenosyl-L-homocysteine + 5-Methoxy-2-methyl-3-(all-trans-polyprenyl)benzene-1,4-diol (R09737, EC 2.1.1.201). Catalysed by demethylmenaquinone methyltransferase / 2-methoxy-6-polyprenyl-1,4-benzoquinol methylase: ubiE.
2,5-Diamino-6-(5-phospho-D-ribosylamino)pyrimidin-4(3H)-one => 2,5-Diamino-6-(5-phospho-D-ribitylamino)pyrimidin-4(3H)-one. 2,5-Diamino-6-(5-phospho-D-ribosylamino)pyrimidin-4(3H)-one + NADH + H+ <=> 2,5-Diamino-6-(5-phospho-D-ribitylamino)pyrimidin-4(3H)-one + NAD+ (R09375, EC 1.1.1.302). Catalysed by 2,5-diamino-6-(ribosylamino)-4(3H)-pyrimidinone 5'-phosphate reductase: LBL_2837.
2,5-Diamino-6-(5-phospho-D-ribosylamino)pyrimidin-4(3H)-one => 2,5-Diamino-6-(5-phospho-D-ribitylamino)pyrimidin-4(3H)-one. 2,5-Diamino-6-(5-phospho-D-ribosylamino)pyrimidin-4(3H)-one + NADPH + H+ <=> 2,5-Diamino-6-(5-phospho-D-ribitylamino)pyrimidin-4(3H)-one + NADP+ (R09376, EC 1.1.1.302). Catalysed by 2,5-diamino-6-(ribosylamino)-4(3H)-pyrimidinone 5'-phosphate reductase: LBL_2837.
D-Fructose 6-phosphate => D-Mannose 6-phosphate. D-Mannose 6-phosphate <=> D-Fructose 6-phosphate (R00772, EC 5.3.1.8). Catalysed by mannose-6-phosphate isomerase: manA (LBL_2429).
Dihydropteroate => Dihydrofolate. ATP + Dihydropteroate + L-Glutamate <=> ADP + Orthophosphate + Dihydrofolate (R02237, EC 6.3.2.12, 6.3.2.17). Catalysed by dihydrofolate synthase / folylpolyglutamate synthase: folC (LBL_0778).
D-Glucose 1-phosphate => UDP-glucose. UTP + D-Glucose 1-phosphate <=> Diphosphate + UDP-glucose (R00289, EC 2.7.7.9). Catalysed by UTP--glucose-1-phosphate uridylyltransferase: LBL_4129.
UDP-glucose => UDP-glucuronate. UDP-glucose + H2O + 2 NAD+ <=> UDP-glucuronate + 2 NADH + 2 H+ (R00286, EC 1.1.1.22). Catalysed by UDPglucose 6-dehydrogenase: ugd (LBL_2074).
3-Aminopropanal => beta-Alanine. 3-Aminopropanal + NAD+ + H2O <=> beta-Alanine + NADH + H+ (R00904, EC 1.2.1.3). Catalysed by aldehyde dehydrogenase (NAD+): LBL_2614.
8-Amino-7-(carboxyamino)nonanoate => Dethiobiotin. 8-Amino-7-(carboxyamino)nonanoate + ATP <=> Dethiobiotin + ADP + Orthophosphate (R12934, EC 6.3.3.3). Catalysed by dethiobiotin synthetase: bioD.
L-Glutamate => gamma-L-Glutamyl-L-cysteine. ATP + L-Glutamate + L-Cysteine <=> ADP + Orthophosphate + gamma-L-Glutamyl-L-cysteine (R00894, EC 6.3.2.2). Catalysed by glutamate---cysteine ligase: gshA (LBL_1381).
7,8-Dihydroneopterin 3'-triphosphate => 7,8-Dihydroneopterin. 7,8-Dihydroneopterin 3'-triphosphate + 3 H2O <=> 7,8-Dihydroneopterin + 3 Orthophosphate (R04620, EC 3.1.3.1). Catalysed by alkaline phosphatase D: phoD (LBL_0145).
Chorismate => 4-Amino-4-deoxychorismate. Chorismate + L-Glutamine <=> 4-Amino-4-deoxychorismate + L-Glutamate (R01716, EC 2.6.1.85). Catalysed by para-aminobenzoate synthetase / 4-amino-4-deoxychorismate lyase: LBL_0046.
4-Amino-4-deoxychorismate => 4-Aminobenzoate. 4-Amino-4-deoxychorismate <=> 4-Aminobenzoate + Pyruvate (R05553, EC 4.1.3.38). Catalysed by para-aminobenzoate synthetase / 4-amino-4-deoxychorismate lyase: LBL_0046.
Heme => Heme O. Heme + H2O + trans,trans-Farnesyl diphosphate <=> Heme O + Diphosphate (R07411, EC 2.5.1.141). Catalysed by heme o synthase: cyoE (LBL_0272).
Heme O => Heme A. Heme O + H2O + 2 Acceptor <=> Heme A + 2 Reduced acceptor (R07412, EC 1.17.99.9). Catalysed by heme a synthase: ctaA (LBL_0273).
GTP => 7,8-Dihydroneopterin 3'-triphosphate. GTP + H2O <=> 7,8-Dihydroneopterin 3'-triphosphate + Formate (R00424, EC 3.5.4.16). Catalysed by GTP cyclohydrolase IA: folE (LBL_0126).
7,8-Dihydroneopterin 3'-triphosphate => 6-Pyruvoyltetrahydropterin. 7,8-Dihydroneopterin 3'-triphosphate <=> 6-Pyruvoyltetrahydropterin + Triphosphate (R04286, EC 4.2.3.12). Catalysed by 6-pyruvoyltetrahydropterin/6-carboxytetrahydropterin synthase: ptpS (LBL_0359), LBL_1952.
4-Methyl-5-(2-phosphooxyethyl)thiazole + 4-Amino-5-hydroxymethyl-2-methylpyrimidine diphosphate => Thiamin monophosphate. 4-Amino-5-hydroxymethyl-2-methylpyrimidine diphosphate + 4-Methyl-5-(2-phosphooxyethyl)thiazole <=> Diphosphate + Thiamin monophosphate (R03223, EC 2.5.1.3). Catalysed by thiamine-phosphate pyrophosphorylase: thiE.
Tetrahydrofolate <=> THF-L-glutamate. ATP + Tetrahydrofolate + L-Glutamate <=> ADP + Orthophosphate + THF-L-glutamate (R00942, EC 6.3.2.17). Catalysed by dihydrofolate synthase / folylpolyglutamate synthase: folC.
4-Amino-5-hydroxymethyl-2-methylpyrimidine => 4-Amino-2-methyl-5-(phosphooxymethyl)pyrimidine. ATP + 4-Amino-5-hydroxymethyl-2-methylpyrimidine <=> ADP + 4-Amino-2-methyl-5-(phosphooxymethyl)pyrimidine (R03471, EC 2.7.1.49). Catalysed by hydroxymethylpyrimidine/phosphomethylpyrimidine kinase: thiD.
5-(2-Hydroxyethyl)-4-methylthiazole => 4-Methyl-5-(2-phosphooxyethyl)thiazole. ATP + 5-(2-Hydroxyethyl)-4-methylthiazole <=> ADP + 4-Methyl-5-(2-phosphooxyethyl)thiazole (R04448, EC 2.7.1.50). Catalysed by hydroxyethylthiazole kinase: LBL_2553.
Enzyme N6-(dihydrolipoyl)lysine <=> Enzyme N6-(lipoyl)lysine. Enzyme N6-(dihydrolipoyl)lysine + NAD+ <=> Enzyme N6-(lipoyl)lysine + NADH + H+ (R07618, EC 1.8.1.4). Catalysed by dihydrolipoyl dehydrogenase: lpdA-2 (LBL_1013), lpdA-1 (LBL_2121).
L-Methionine => S-Adenosyl-L-methionine. Orthophosphate + Diphosphate + S-Adenosyl-L-methionine <=> ATP + L-Methionine + H2O (R00177, EC 2.5.1.6). Catalysed by S-adenosylmethionine synthetase: metK (LBL_1864).
Cob(I)alamin => Cobamide coenzyme. ATP + Cob(I)alamin <=> Triphosphate + Cobamide coenzyme (R01492, EC 2.5.1.17). Catalysed by cob(I)alamin adenosyltransferase: LBL_1485; cob(I)alamin adenosyltransferase: cobA_cobO.
L-Cysteine => [Enzyme]-S-sulfanylcysteine. [Enzyme]-cysteine + L-Cysteine <=> [Enzyme]-S-sulfanylcysteine + L-Alanine (R07460, EC 2.8.1.7). Catalysed by cysteine desulfurase: LBL_1610.
Octanoic acid => [Lipoyl-carrier protein E2]-N6-octanoyl-L-lysine. ATP + Octanoic acid + Lipoyl-carrier protein E2 <=> [Lipoyl-carrier protein E2]-N6-octanoyl-L-lysine + AMP + Diphosphate (R12429, EC 6.3.1.20). Catalysed by lipoate---protein ligase: lplA (LBL_2128).
THF-polyglutamate <=> THF-polyglutamate. ATP + THF-polyglutamate(n) + L-Glutamate <=> ADP + Orthophosphate + THF-polyglutamate(n+1) (R04241, EC 6.3.2.17). Catalysed by dihydrofolate synthase / folylpolyglutamate synthase: folC.

[Other genes on the map]
folK (LBL_2730): 2-amino-4-hydroxy-6-hydroxymethyldihydropteridine pyrophosphokinase [K00950; EC 2.7.6.3]

Name of this pathway: Biosynthesis of cofactors - Leptospira borgpetersenii L550
KEGG pathway lbl01240
Class: Pathway map

[Modules complete in this genome]
Adenine ribonucleotide biosynthesis, IMP => ADP,ATP (M00049)
Pyrimidine ribonucleotide biosynthesis, UMP => UDP/UTP,CDP/CTP (M00052)
NAD biosynthesis, aspartate => quinolinate => NAD (M00115)
Pantothenate biosynthesis, valine/L-aspartate => pantothenate (M00119)
Coenzyme A biosynthesis, pantothenate => CoA (M00120)
Cobalamin biosynthesis, cobyrinate a,c-diamide => cobalamin (M00122)
Biotin biosynthesis, pimeloyl-ACP/CoA => biotin (M00123)
Lipoic acid biosynthesis, plants and bacteria, octanoyl-ACP => dihydrolipoyl-E2/H (M00881)
